Transport, extracellular in Homo sapiens (part 7 of 8)
Subsystem of ecModel_batch (SysBioChalmers/EnzymeConstrained_humanModels), a genome-scale metabolic model of Homo sapiens. It holds 2017 reactions and 152 genes.

- 2-hydroxybutyrate [extracellular] + butyrate [cytosol] -> 2-hydroxybutyrate [cytosol] + butyrate [extracellular]. (reversible), encoded by SLC16A6 or SLC16A3 or SLC16A1 or SLC16A4 or SLC16A5.
- (R)-3-hydroxybutanoate [extracellular] + 2-hydroxybutyrate [cytosol] -> (R)-3-hydroxybutanoate [cytosol] + 2-hydroxybutyrate [extracellular]. (reversible), encoded by SLC16A6 or SLC16A3 or SLC16A1 or SLC16A4 or SLC16A5.
- 2-hydroxybutyrate [extracellular] + retinoate [cytosol] -> 2-hydroxybutyrate [cytosol] + retinoate [extracellular]. (reversible), encoded by SLC16A6 or SLC16A3 or SLC16A1 or SLC16A4 or SLC16A5.
- pyruvate [cytosol] + retinoate [extracellular] -> pyruvate [extracellular] + retinoate [cytosol]. HMR_6020, encoded by SLC16A6 or SLC16A3 or SLC16A1 or SLC16A4 or SLC16A5.
- H+ [extracellular] + pyruvate [extracellular] -> H+ [cytosol] + pyruvate [cytosol]. HMR_4928, encoded by SLC16A6 or SLC16A3 or SLC16A1 or SLC16A4 or SLC16A5.
- acetoacetate [extracellular] + pyruvate [cytosol] -> acetoacetate [cytosol] + pyruvate [extracellular]. (reversible), encoded by SLC16A6 or SLC16A3 or SLC16A1 or SLC16A4 or SLC16A5.
- acetoacetate [cytosol] + butyrate [extracellular] -> acetoacetate [extracellular] + butyrate [cytosol]. HMR_6046, encoded by SLC16A6 or SLC16A3 or SLC16A1 or SLC16A4 or SLC16A5.
- acetoacetate [extracellular] + AKG [cytosol] -> acetoacetate [cytosol] + AKG [extracellular]. HMR_6025, encoded by SLC16A6 or SLC16A3 or SLC16A1 or SLC16A4 or SLC16A5.
- acetate [extracellular] + acetoacetate [cytosol] -> acetate [cytosol] + acetoacetate [extracellular]. (reversible), encoded by SLC16A6 or SLC16A3 or SLC16A1 or SLC16A4 or SLC16A5.
- acetate [cytosol] + formate [extracellular] -> acetate [extracellular] + formate [cytosol]. HMR_6031, encoded by SLC16A6 or SLC16A3 or SLC16A1 or SLC16A4 or SLC16A5.
- acetate [extracellular] + AKG [cytosol] -> acetate [cytosol] + AKG [extracellular]. HMR_6022, encoded by SLC16A6 or SLC16A3 or SLC16A1 or SLC16A4 or SLC16A5.
- acetate [cytosol] + propanoate [extracellular] -> acetate [extracellular] + propanoate [cytosol]. HMR_6032, encoded by SLC16A6 or SLC16A3 or SLC16A1 or SLC16A4 or SLC16A5.
- acetate [extracellular] + L-lactate [cytosol] -> acetate [cytosol] + L-lactate [extracellular]. HMR_6033, encoded by SLC16A6 or SLC16A3 or SLC16A1 or SLC16A4 or SLC16A5.
- acetate [cytosol] + butyrate [extracellular] -> acetate [extracellular] + butyrate [cytosol]. HMR_6034, encoded by SLC16A6 or SLC16A3 or SLC16A1 or SLC16A4 or SLC16A5.
- acetate [extracellular] + pyruvate [cytosol] -> acetate [cytosol] + pyruvate [extracellular]. (reversible), encoded by SLC16A6 or SLC16A3 or SLC16A1 or SLC16A4 or SLC16A5.
- acetate [cytosol] + retinoate [extracellular] -> acetate [extracellular] + retinoate [cytosol]. HMR_6035, encoded by SLC16A6 or SLC16A3 or SLC16A1 or SLC16A4 or SLC16A5.
- acetate [extracellular] + formate [cytosol] -> acetate [cytosol] + formate [extracellular]. (reversible), encoded by SLC16A6 or SLC16A3 or SLC16A1 or SLC16A4 or SLC16A5.
- acetate [cytosol] + AKG [extracellular] -> acetate [extracellular] + AKG [cytosol]. (reversible), encoded by SLC16A6 or SLC16A3 or SLC16A1 or SLC16A4 or SLC16A5.
- acetate [extracellular] + propanoate [cytosol] -> acetate [cytosol] + propanoate [extracellular]. (reversible), encoded by SLC16A6 or SLC16A3 or SLC16A1 or SLC16A4 or SLC16A5.
- acetate [cytosol] + L-lactate [extracellular] -> acetate [extracellular] + L-lactate [cytosol]. (reversible), encoded by SLC16A6 or SLC16A3 or SLC16A1 or SLC16A4 or SLC16A5.
- acetate [extracellular] + butyrate [cytosol] -> acetate [cytosol] + butyrate [extracellular]. (reversible), encoded by SLC16A6 or SLC16A3 or SLC16A1 or SLC16A4 or SLC16A5.
- AKG [cytosol] + butyrate [extracellular] -> AKG [extracellular] + butyrate [cytosol]. HMR_6027, encoded by SLC16A6 or SLC16A3 or SLC16A1 or SLC16A4 or SLC16A5.
- AKG [extracellular] + Na+ [extracellular] -> AKG [cytosol] + Na+ [cytosol]. HMR_4933, encoded by SLC25A19.
- AKG [cytosol] + pyruvate [extracellular] -> AKG [extracellular] + pyruvate [cytosol]. HMR_6014, encoded by SLC16A6 or SLC16A3 or SLC16A1 or SLC16A4 or SLC16A5.
- AKG [extracellular] + 3 Na+ [extracellular] -> AKG [cytosol] + 3 Na+ [cytosol]. HMR_5992, encoded by SLC13A3.
- AKG [cytosol] + formate [extracellular] -> AKG [extracellular] + formate [cytosol]. HMR_6023, encoded by SLC16A6 or SLC16A3 or SLC16A1 or SLC16A4 or SLC16A5.
- AKG [extracellular] + pyruvate [cytosol] -> AKG [cytosol] + pyruvate [extracellular]. (reversible), encoded by SLC16A6 or SLC16A3 or SLC16A1 or SLC16A4 or SLC16A5.
- AKG [cytosol] + propanoate [extracellular] -> AKG [extracellular] + propanoate [cytosol]. HMR_6024, encoded by SLC16A6 or SLC16A3 or SLC16A1 or SLC16A4 or SLC16A5.
- AKG [extracellular] + formate [cytosol] -> AKG [cytosol] + formate [extracellular]. (reversible), encoded by SLC16A6 or SLC16A3 or SLC16A1 or SLC16A4 or SLC16A5.
- AKG [cytosol] + L-lactate [extracellular] -> AKG [extracellular] + L-lactate [cytosol]. HMR_6026, encoded by SLC16A6 or SLC16A3 or SLC16A1 or SLC16A4 or SLC16A5.
- AKG [extracellular] + propanoate [cytosol] -> AKG [cytosol] + propanoate [extracellular]. (reversible), encoded by SLC16A6 or SLC16A3 or SLC16A1 or SLC16A4 or SLC16A5.
- AKG [cytosol] + retinoate [extracellular] -> AKG [extracellular] + retinoate [cytosol]. HMR_6028, encoded by SLC16A6 or SLC16A3 or SLC16A1 or SLC16A4 or SLC16A5.
- acetoacetate [cytosol] + AKG [extracellular] -> acetoacetate [extracellular] + AKG [cytosol]. (reversible), encoded by SLC16A6 or SLC16A3 or SLC16A1 or SLC16A4 or SLC16A5.
- acetoacetate [extracellular] + formate [cytosol] -> acetoacetate [cytosol] + formate [extracellular]. (reversible), encoded by SLC16A6 or SLC16A3 or SLC16A1 or SLC16A4 or SLC16A5.
- acetoacetate [cytosol] + L-lactate [extracellular] -> acetoacetate [extracellular] + L-lactate [cytosol]. (reversible), encoded by SLC16A6 or SLC16A3 or SLC16A1 or SLC16A4 or SLC16A5.
- acetoacetate [extracellular] + propanoate [cytosol] -> acetoacetate [cytosol] + propanoate [extracellular]. (reversible), encoded by SLC16A6 or SLC16A3 or SLC16A1 or SLC16A4 or SLC16A5.
- formate [cytosol] + propanoate [extracellular] -> formate [extracellular] + propanoate [cytosol]. HMR_6037, encoded by SLC16A6 or SLC16A3 or SLC16A1 or SLC16A4 or SLC16A5.
- formate [extracellular] + L-lactate [cytosol] -> formate [cytosol] + L-lactate [extracellular]. HMR_6038, encoded by SLC16A6 or SLC16A3 or SLC16A1 or SLC16A4 or SLC16A5.
- formate [cytosol] + pyruvate [extracellular] -> formate [extracellular] + pyruvate [cytosol]. HMR_6016, encoded by SLC16A6 or SLC16A3 or SLC16A1 or SLC16A4 or SLC16A5.
- butyrate [cytosol] + formate [extracellular] -> butyrate [extracellular] + formate [cytosol]. HMR_6039, encoded by SLC16A6 or SLC16A3 or SLC16A1 or SLC16A4 or SLC16A5.
- butyrate [extracellular] + L-lactate [cytosol] -> butyrate [cytosol] + L-lactate [extracellular]. HMR_6048, encoded by SLC16A6 or SLC16A3 or SLC16A1 or SLC16A4 or SLC16A5.
- butyrate [cytosol] + pyruvate [extracellular] -> butyrate [extracellular] + pyruvate [cytosol]. HMR_6019, encoded by SLC16A6 or SLC16A3 or SLC16A1 or SLC16A4 or SLC16A5.
- butyrate [extracellular] + pyruvate [cytosol] -> butyrate [cytosol] + pyruvate [extracellular]. (reversible), encoded by SLC16A6 or SLC16A3 or SLC16A1 or SLC16A4 or SLC16A5.
- butyrate [cytosol] + propanoate [extracellular] -> butyrate [extracellular] + propanoate [cytosol]. HMR_6043, encoded by SLC16A6 or SLC16A3 or SLC16A1 or SLC16A4 or SLC16A5.
- butyrate [extracellular] + formate [cytosol] -> butyrate [cytosol] + formate [extracellular]. (reversible), encoded by SLC16A6 or SLC16A3 or SLC16A1 or SLC16A4 or SLC16A5.
- butyrate [cytosol] + retinoate [extracellular] -> butyrate [extracellular] + retinoate [cytosol]. HMR_6051, encoded by SLC16A6 or SLC16A3 or SLC16A1 or SLC16A4 or SLC16A5.
- butyrate [extracellular] + propanoate [cytosol] -> butyrate [cytosol] + propanoate [extracellular]. (reversible), encoded by SLC16A6 or SLC16A3 or SLC16A1 or SLC16A4 or SLC16A5.
- AKG [extracellular] + butyrate [cytosol] -> AKG [cytosol] + butyrate [extracellular]. (reversible), encoded by SLC16A6 or SLC16A3 or SLC16A1 or SLC16A4 or SLC16A5.
- AKG [cytosol] + dehydroepiandrosterone sulfate [extracellular] -> AKG [extracellular] + dehydroepiandrosterone sulfate [cytosol]. HMR 9623, encoded by SLC22A7 or SLC22A11.
- AKG [extracellular] + L-lactate [cytosol] -> AKG [cytosol] + L-lactate [extracellular]. (reversible), encoded by SLC16A6 or SLC16A3 or SLC16A1 or SLC16A4 or SLC16A5.
- AKG [cytosol] + estrone 3-sulfate [extracellular] -> AKG [extracellular] + estrone 3-sulfate [cytosol]. HMR 9624, encoded by SLC22A7 or SLC22A11.
- AKG [extracellular] + retinoate [cytosol] -> AKG [cytosol] + retinoate [extracellular]. (reversible), encoded by SLC16A6 or SLC16A3 or SLC16A1 or SLC16A4 or SLC16A5.
- 2-hydroxybutyrate [extracellular] + AKG [cytosol] -> 2-hydroxybutyrate [cytosol] + AKG [extracellular]. (reversible), encoded by SLC16A6 or SLC16A3 or SLC16A1 or SLC16A4 or SLC16A5.
- formate [cytosol] + retinoate [extracellular] -> formate [extracellular] + retinoate [cytosol]. HMR_6040, encoded by SLC16A6 or SLC16A3 or SLC16A1 or SLC16A4 or SLC16A5.
- formate [extracellular] + pyruvate [cytosol] -> formate [cytosol] + pyruvate [extracellular]. (reversible), encoded by SLC16A6 or SLC16A3 or SLC16A1 or SLC16A4 or SLC16A5.
- formate [cytosol] + L-lactate [extracellular] -> formate [extracellular] + L-lactate [cytosol]. (reversible), encoded by SLC16A6 or SLC16A3 or SLC16A1 or SLC16A4 or SLC16A5.
- formate [extracellular] + propanoate [cytosol] -> formate [cytosol] + propanoate [extracellular]. (reversible), encoded by SLC16A6 or SLC16A3 or SLC16A1 or SLC16A4 or SLC16A5.
- L-lactate [cytosol] + propanoate [extracellular] -> L-lactate [extracellular] + propanoate [cytosol]. HMR_6042, encoded by SLC16A6 or SLC16A3 or SLC16A1 or SLC16A4 or SLC16A5.
- H+ [extracellular] + L-lactate [extracellular] -> H+ [cytosol] + L-lactate [cytosol]. HMR_5998, encoded by SLC16A6 or SLC16A3 or SLC16A1 or SLC16A4 or SLC16A5.
- L-lactate [cytosol] + pyruvate [extracellular] -> L-lactate [extracellular] + pyruvate [cytosol]. HMR_6018, encoded by SLC16A6 or SLC16A3 or SLC16A1 or SLC16A4 or SLC16A5.
- L-lactate [extracellular] + pyruvate [cytosol] -> L-lactate [cytosol] + pyruvate [extracellular]. (reversible), encoded by SLC16A6 or SLC16A3 or SLC16A1 or SLC16A4 or SLC16A5.
- L-lactate [cytosol] + retinoate [extracellular] -> L-lactate [extracellular] + retinoate [cytosol]. HMR_6049, encoded by SLC16A6 or SLC16A3 or SLC16A1 or SLC16A4 or SLC16A5.
- L-lactate [extracellular] + propanoate [cytosol] -> L-lactate [cytosol] + propanoate [extracellular]. (reversible), encoded by SLC16A6 or SLC16A3 or SLC16A1 or SLC16A4 or SLC16A5.
- propanoate [extracellular] + pyruvate [cytosol] -> propanoate [cytosol] + pyruvate [extracellular]. (reversible), encoded by SLC16A6 or SLC16A3 or SLC16A1 or SLC16A4 or SLC16A5.
- propanoate [cytosol] + pyruvate [extracellular] -> propanoate [extracellular] + pyruvate [cytosol]. HMR_6017, encoded by SLC16A6 or SLC16A3 or SLC16A1 or SLC16A4 or SLC16A5.
- propanoate [extracellular] + retinoate [cytosol] -> propanoate [cytosol] + retinoate [extracellular]. (reversible), encoded by SLC16A6 or SLC16A3 or SLC16A1 or SLC16A4 or SLC16A5.
- propanoate [cytosol] + retinoate [extracellular] -> propanoate [extracellular] + retinoate [cytosol]. HMR_6044, encoded by SLC16A6 or SLC16A3 or SLC16A1 or SLC16A4 or SLC16A5.
- acetoacetate [extracellular] + retinoate [cytosol] -> acetoacetate [cytosol] + retinoate [extracellular]. (reversible), encoded by SLC16A6 or SLC16A3 or SLC16A1 or SLC16A4 or SLC16A5.
- pyruvate [extracellular] + retinoate [cytosol] -> pyruvate [cytosol] + retinoate [extracellular]. (reversible), encoded by SLC16A6 or SLC16A3 or SLC16A1 or SLC16A4 or SLC16A5.
- acetate [extracellular] + retinoate [cytosol] -> acetate [cytosol] + retinoate [extracellular]. (reversible), encoded by SLC16A6 or SLC16A3 or SLC16A1 or SLC16A4 or SLC16A5.
- formate [extracellular] + retinoate [cytosol] -> formate [cytosol] + retinoate [extracellular]. (reversible), encoded by SLC16A6 or SLC16A3 or SLC16A1 or SLC16A4 or SLC16A5.
- L-lactate [extracellular] + retinoate [cytosol] -> L-lactate [cytosol] + retinoate [extracellular]. (reversible), encoded by SLC16A6 or SLC16A3 or SLC16A1 or SLC16A4 or SLC16A5.
- butyrate [extracellular] + retinoate [cytosol] -> butyrate [cytosol] + retinoate [extracellular]. (reversible), encoded by SLC16A6 or SLC16A3 or SLC16A1 or SLC16A4 or SLC16A5.
- acetoacetate [extracellular] + butyrate [cytosol] -> acetoacetate [cytosol] + butyrate [extracellular]. (reversible), encoded by SLC16A6 or SLC16A3 or SLC16A1 or SLC16A4 or SLC16A5.
- butyrate -> pmet_HMR_0155 in the extracellular. (arm), encoded by FABP3 or SLC27A1 or CD36 or SLC27A3 or FABP1 or FABP5 or SLC27A4 or FABP4.
- pmet_HMR_0155 [extracellular] + 6.342e-06 prot_P05413 [extracellular] -> butyrate [cytosol]. (No1), encoded by FABP3.
- butyrate [cytosol] + L-lactate [extracellular] -> butyrate [extracellular] + L-lactate [cytosol]. (reversible), encoded by SLC16A6 or SLC16A3 or SLC16A1 or SLC16A4 or SLC16A5.
- butyrate -> pmet_HMR_0155_REV in the cytosol. (reversible) (arm), encoded by FABP3 or SLC27A1 or CD36 or SLC27A3 or FABP1 or FABP5 or SLC27A4 or FABP4.
- 6.342e-06 prot_P05413 [extracellular] + pmet_HMR_0155_REV [cytosol] -> butyrate [extracellular]. (reversible) (No1), encoded by FABP3.
- 6.342e-06 prot_Q6PCB7 [extracellular] + pmet_HMR_0155_REV [cytosol] -> butyrate [extracellular]. (reversible) (No2), encoded by SLC27A1.
- 6.342e-06 prot_P16671 [extracellular] + pmet_HMR_0155_REV [cytosol] -> butyrate [extracellular]. (reversible) (No3), encoded by CD36.
- 6.342e-06 prot_Q5K4L6 [extracellular] + pmet_HMR_0155_REV [cytosol] -> butyrate [extracellular]. (reversible) (No4), encoded by SLC27A3.
- 6.342e-06 prot_P07148 [extracellular] + pmet_HMR_0155_REV [cytosol] -> butyrate [extracellular]. (reversible) (No5), encoded by FABP1.
- 6.342e-06 prot_Q01469 [extracellular] + pmet_HMR_0155_REV [cytosol] -> butyrate [extracellular]. (reversible) (No6), encoded by FABP5.
- 6.342e-06 prot_Q6P1M0 [extracellular] + pmet_HMR_0155_REV [cytosol] -> butyrate [extracellular]. (reversible) (No7), encoded by SLC27A4.
- 6.342e-06 prot_P15090 [extracellular] + pmet_HMR_0155_REV [cytosol] -> butyrate [extracellular]. (reversible) (No8), encoded by FABP4.
- 6.342e-06 prot_Q6PCB7 [extracellular] + pmet_HMR_0155 [extracellular] -> butyrate [cytosol]. (No2), encoded by SLC27A1.
- 6.342e-06 prot_P16671 [extracellular] + pmet_HMR_0155 [extracellular] -> butyrate [cytosol]. (No3), encoded by CD36.
- 6.342e-06 prot_Q5K4L6 [extracellular] + pmet_HMR_0155 [extracellular] -> butyrate [cytosol]. (No4), encoded by SLC27A3.
- 6.342e-06 prot_P07148 [extracellular] + pmet_HMR_0155 [extracellular] -> butyrate [cytosol]. (No5), encoded by FABP1.
- pmet_HMR_0155 [extracellular] + 6.342e-06 prot_Q01469 [extracellular] -> butyrate [cytosol]. (No6), encoded by FABP5.
- 6.342e-06 prot_Q6P1M0 [extracellular] + pmet_HMR_0155 [extracellular] -> butyrate [cytosol]. (No7), encoded by SLC27A4.
- 6.342e-06 prot_P15090 [extracellular] + pmet_HMR_0155 [extracellular] -> butyrate [cytosol]. (No8), encoded by FABP4.
- beta-alanine [extracellular] + chloride [extracellular] + 2 Na+ [extracellular] -> beta-alanine [cytosol] + chloride [cytosol] + 2 Na+ [cytosol]. HMR_9601, encoded by SLC6A14 or SLC6A6 or SLC6A9.
- beta-alanine [extracellular] + 2 chloride [extracellular] + 3 Na+ [extracellular] -> beta-alanine [cytosol] + 2 chloride [cytosol] + 3 Na+ [cytosol]. HMR 9602, encoded by SLC6A12.
- betaine [extracellular] + 2 chloride [extracellular] + 3 Na+ [extracellular] -> betaine [cytosol] + 2 chloride [cytosol] + 3 Na+ [cytosol]. HMR 9603, encoded by SLC6A12.
- 4-aminobutyrate [extracellular] + 2 chloride [extracellular] + 3 Na+ [extracellular] -> 4-aminobutyrate [cytosol] + 2 chloride [cytosol] + 3 Na+ [cytosol]. HMR 9604, encoded by SLC6A12.
- 4-aminobutyrate [extracellular] + chloride [extracellular] + 2 Na+ [extracellular] -> 4-aminobutyrate [cytosol] + chloride [cytosol] + 2 Na+ [cytosol]. HMR 9613, encoded by SLC6A11.
- estradiol-17beta 3-glucuronide [extracellular] + HCO3- [cytosol] -> estradiol-17beta 3-glucuronide [cytosol] + HCO3- [extracellular]. HMR_7651, encoded by SLCO4A1.
- ATP [cytosol] + estradiol-17beta 3-glucuronide [cytosol] + H2O [cytosol] -> ADP [cytosol] + estradiol-17beta 3-glucuronide [extracellular] + Pi [cytosol]. HMR_7650, encoded by ABCC4.
- 2 HCO3- [cytosol] + Na+ [cytosol] -> 2 HCO3- [extracellular] + Na+ [extracellular]. HMR_8076, encoded by SLC4A7.
- 3 HCO3- [cytosol] + Na+ [cytosol] -> 3 HCO3- [extracellular] + Na+ [extracellular]. HMR_8077, encoded by SLC4A7.
- dehydroepiandrosterone sulfate [extracellular] + HCO3- [cytosol] -> dehydroepiandrosterone sulfate [cytosol] + HCO3- [extracellular]. HMR_8847, encoded by SLCO2B1.
- ATP [cytosol] + H2O [cytosol] + S-glutathionyl-ethacrynic acid [cytosol] -> ADP [cytosol] + Pi [cytosol] + S-glutathionyl-ethacrynic acid [extracellular]. HMR_5445, encoded by ABCC5.
- ATP [cytosol] + H2O [cytosol] + S-glutathionyl-2-4-dinitrobenzene [cytosol] -> ADP [cytosol] + Pi [cytosol] + S-glutathionyl-2-4-dinitrobenzene [extracellular]. HMR_5444, encoded by ABCC5.
- 2 K+ [cytosol] + 2 Na+ [extracellular] + serotonin [extracellular] -> 2 K+ [extracellular] + 2 Na+ [cytosol] + serotonin [cytosol]. HMR_6244, encoded by SLC6A4.
- serotonin [cytosol] -> serotonin [extracellular]. HMR_6243, encoded by SLC22A3 or SLC29A4.
- serotonin [extracellular] -> serotonin [cytosol]. (reversible), encoded by SLC22A3 or SLC29A4.
- noradrenaline [extracellular] -> noradrenaline [cytosol]. (reversible), encoded by SLC22A3 or SLC29A4.
- noradrenaline [cytosol] -> noradrenaline [extracellular]. HMR_6241, encoded by SLC22A3 or SLC29A4.
- 2 ATP [cytosol] + 2 H2O [cytosol] + 3 noradrenaline [cytosol] -> 2 ADP [cytosol] + 3 noradrenaline [extracellular] + 2 Pi [cytosol]. HMR_7637, encoded by SLC18A2.
- guanidine [cytosol] -> guanidine [extracellular]. HMR 9581, encoded by SLC22A3.
- guanidine [extracellular] + H+ [extracellular] -> guanidine [cytosol] + H+ [cytosol]. HMR 9582, encoded by SLC47A1.
- guanidine [extracellular] -> guanidine [cytosol]. (reversible), encoded by SLC22A3.
- metformin [cytosol] -> metformin [extracellular]. HMR 9583, encoded by SLC22A2 or SLC22A1.
- H+ [extracellular] + metformin [extracellular] -> H+ [cytosol] + metformin [cytosol]. HMR 9584, encoded by SLC47A1.
- metformin [extracellular] -> metformin [cytosol]. (reversible), encoded by SLC22A2 or SLC22A1.
- cholesterol [cytosol] -> cholesterol [extracellular]. HMR_0018, encoded by NPC1L1.
- cholesterol [extracellular] -> cholesterol [cytosol]. (reversible), encoded by NPC1L1.
- ATP [cytosol] + cholesterol [cytosol] + H2O [cytosol] -> ADP [cytosol] + cholesterol [extracellular] + Pi [cytosol]. HMR_1911, encoded by ABCG5 or ABCG8 or ABCA1.
- cholesterol [cytosol] + PAPS [cytosol] + 0.021368 prot_O00204 [extracellular] -> cholesterol-sulfate [cytosol] + PAP [cytosol]. (No1), encoded by SULT2B1.
- ATP [cytosol] + H2O [cytosol] + tridecylic acid [cytosol] -> ADP [cytosol] + Pi [cytosol] + tridecylic acid [extracellular]. HMR 0194, encoded by ABCA1.
- tridecylic acid -> pmet_HMR_0191 in the extracellular. (arm), encoded by FABP3 or SLC27A1 or CD36 or SLC27A3 or FABP1 or FABP5 or SLC27A4 or FABP4.
- 4.6296e-05 prot_P05413 [extracellular] + pmet_HMR_0191 [extracellular] -> tridecylic acid [cytosol]. (No1), encoded by FABP3.
- 4.6296e-05 prot_Q6PCB7 [extracellular] + pmet_HMR_0191 [extracellular] -> tridecylic acid [cytosol]. (No2), encoded by SLC27A1.
- 4.6296e-05 prot_P16671 [extracellular] + pmet_HMR_0191 [extracellular] -> tridecylic acid [cytosol]. (No3), encoded by CD36.
- 4.6296e-05 prot_Q5K4L6 [extracellular] + pmet_HMR_0191 [extracellular] -> tridecylic acid [cytosol]. (No4), encoded by SLC27A3.
- 4.6296e-05 prot_P07148 [extracellular] + pmet_HMR_0191 [extracellular] -> tridecylic acid [cytosol]. (No5), encoded by FABP1.
- 4.6296e-05 prot_Q01469 [extracellular] + pmet_HMR_0191 [extracellular] -> tridecylic acid [cytosol]. (No6), encoded by FABP5.
- 4.6296e-05 prot_Q6P1M0 [extracellular] + pmet_HMR_0191 [extracellular] -> tridecylic acid [cytosol]. (No7), encoded by SLC27A4.
- 4.6296e-05 prot_P15090 [extracellular] + pmet_HMR_0191 [extracellular] -> tridecylic acid [cytosol]. (No8), encoded by FABP4.
- ATP [cytosol] + H2O [cytosol] + myristic acid [cytosol] -> ADP [cytosol] + myristic acid [extracellular] + Pi [cytosol]. HMR_0198, encoded by ABCA1.
- myristic acid -> pmet_HMR_0195 in the extracellular. (arm), encoded by FABP3 or SLC27A1 or CD36 or SLC27A3 or FABP1 or FABP5 or SLC27A4 or FABP4.
- 4.6296e-05 prot_P05413 [extracellular] + pmet_HMR_0195 [extracellular] -> myristic acid [cytosol]. (No1), encoded by FABP3.
- 4.6296e-05 prot_Q6PCB7 [extracellular] + pmet_HMR_0195 [extracellular] -> myristic acid [cytosol]. (No2), encoded by SLC27A1.
- 4.6296e-05 prot_P16671 [extracellular] + pmet_HMR_0195 [extracellular] -> myristic acid [cytosol]. (No3), encoded by CD36.
- 4.6296e-05 prot_Q5K4L6 [extracellular] + pmet_HMR_0195 [extracellular] -> myristic acid [cytosol]. (No4), encoded by SLC27A3.
- 4.6296e-05 prot_P07148 [extracellular] + pmet_HMR_0195 [extracellular] -> myristic acid [cytosol]. (No5), encoded by FABP1.
- 4.6296e-05 prot_Q01469 [extracellular] + pmet_HMR_0195 [extracellular] -> myristic acid [cytosol]. (No6), encoded by FABP5.
- 4.6296e-05 prot_Q6P1M0 [extracellular] + pmet_HMR_0195 [extracellular] -> myristic acid [cytosol]. (No7), encoded by SLC27A4.
- 4.6296e-05 prot_P15090 [extracellular] + pmet_HMR_0195 [extracellular] -> myristic acid [cytosol]. (No8), encoded by FABP4.
- ATP [cytosol] + H2O [cytosol] + physeteric acid [cytosol] -> ADP [cytosol] + physeteric acid [extracellular] + Pi [cytosol]. HMR 0211, encoded by ABCA1.
- physeteric acid -> pmet_HMR_0208 in the extracellular. (arm), encoded by FABP3 or SLC27A1 or CD36 or SLC27A3 or FABP1 or FABP5 or SLC27A4 or FABP4.
- 4.6296e-05 prot_P05413 [extracellular] + pmet_HMR_0208 [extracellular] -> physeteric acid [cytosol]. (No1), encoded by FABP3.
- 4.6296e-05 prot_Q6PCB7 [extracellular] + pmet_HMR_0208 [extracellular] -> physeteric acid [cytosol]. (No2), encoded by SLC27A1.
- 4.6296e-05 prot_P16671 [extracellular] + pmet_HMR_0208 [extracellular] -> physeteric acid [cytosol]. (No3), encoded by CD36.
- 4.6296e-05 prot_Q5K4L6 [extracellular] + pmet_HMR_0208 [extracellular] -> physeteric acid [cytosol]. (No4), encoded by SLC27A3.
- 4.6296e-05 prot_P07148 [extracellular] + pmet_HMR_0208 [extracellular] -> physeteric acid [cytosol]. (No5), encoded by FABP1.
- 4.6296e-05 prot_Q01469 [extracellular] + pmet_HMR_0208 [extracellular] -> physeteric acid [cytosol]. (No6), encoded by FABP5.
- 4.6296e-05 prot_Q6P1M0 [extracellular] + pmet_HMR_0208 [extracellular] -> physeteric acid [cytosol]. (No7), encoded by SLC27A4.
- 4.6296e-05 prot_P15090 [extracellular] + pmet_HMR_0208 [extracellular] -> physeteric acid [cytosol]. (No8), encoded by FABP4.
- ATP [cytosol] + H2O [cytosol] + pentadecylic acid [cytosol] -> ADP [cytosol] + pentadecylic acid [extracellular] + Pi [cytosol]. HMR 0215, encoded by ABCA1.
- pentadecylic acid -> pmet_HMR_0212 in the extracellular. (arm), encoded by FABP3 or SLC27A1 or CD36 or SLC27A3 or FABP1 or FABP5 or SLC27A4 or FABP4.
- 4.6296e-05 prot_P05413 [extracellular] + pmet_HMR_0212 [extracellular] -> pentadecylic acid [cytosol]. (No1), encoded by FABP3.
- 4.6296e-05 prot_Q6PCB7 [extracellular] + pmet_HMR_0212 [extracellular] -> pentadecylic acid [cytosol]. (No2), encoded by SLC27A1.
- 4.6296e-05 prot_P16671 [extracellular] + pmet_HMR_0212 [extracellular] -> pentadecylic acid [cytosol]. (No3), encoded by CD36.
- 4.6296e-05 prot_Q5K4L6 [extracellular] + pmet_HMR_0212 [extracellular] -> pentadecylic acid [cytosol]. (No4), encoded by SLC27A3.
- 4.6296e-05 prot_P07148 [extracellular] + pmet_HMR_0212 [extracellular] -> pentadecylic acid [cytosol]. (No5), encoded by FABP1.
- 4.6296e-05 prot_Q01469 [extracellular] + pmet_HMR_0212 [extracellular] -> pentadecylic acid [cytosol]. (No6), encoded by FABP5.
- 4.6296e-05 prot_Q6P1M0 [extracellular] + pmet_HMR_0212 [extracellular] -> pentadecylic acid [cytosol]. (No7), encoded by SLC27A4.
- 4.6296e-05 prot_P15090 [extracellular] + pmet_HMR_0212 [extracellular] -> pentadecylic acid [cytosol]. (No8), encoded by FABP4.
- ATP [cytosol] + H2O [cytosol] + palmitate [cytosol] -> ADP [cytosol] + palmitate [extracellular] + Pi [cytosol]. HMR_0224, encoded by ABCA1.
- palmitate -> pmet_HMR_0216 in the extracellular. (arm), encoded by FABP3 or SLC27A1 or CD36 or SLC27A3 or FABP1 or FABP5 or SLC27A4 or FABP4.
- 0.010684 prot_P05413 [extracellular] + pmet_HMR_0216 [extracellular] -> palmitate [cytosol]. (No1), encoded by FABP3.
- 0.010684 prot_Q6PCB7 [extracellular] + pmet_HMR_0216 [extracellular] -> palmitate [cytosol]. (No2), encoded by SLC27A1.
- 0.010684 prot_P16671 [extracellular] + pmet_HMR_0216 [extracellular] -> palmitate [cytosol]. (No3), encoded by CD36.
- 0.010684 prot_Q5K4L6 [extracellular] + pmet_HMR_0216 [extracellular] -> palmitate [cytosol]. (No4), encoded by SLC27A3.
- 0.010684 prot_P07148 [extracellular] + pmet_HMR_0216 [extracellular] -> palmitate [cytosol]. (No5), encoded by FABP1.
- 0.010684 prot_Q01469 [extracellular] + pmet_HMR_0216 [extracellular] -> palmitate [cytosol]. (No6), encoded by FABP5.
- 0.010684 prot_Q6P1M0 [extracellular] + pmet_HMR_0216 [extracellular] -> palmitate [cytosol]. (No7), encoded by SLC27A4.
- 0.010684 prot_P15090 [extracellular] + pmet_HMR_0216 [extracellular] -> palmitate [cytosol]. (No8), encoded by FABP4.
- Na+ + palmitate -> pmet_HMR_8939 in the extracellular. (arm), encoded by SLC27A1 or SLC27A3 or SLC27A4.
- 0.010684 prot_Q6PCB7 [extracellular] + pmet_HMR_8939 [extracellular] -> Na+ [cytosol] + palmitate [cytosol]. (No1), encoded by SLC27A1.
- 0.010684 prot_Q5K4L6 [extracellular] + pmet_HMR_8939 [extracellular] -> Na+ [cytosol] + palmitate [cytosol]. (No2), encoded by SLC27A3.
- 0.010684 prot_Q6P1M0 [extracellular] + pmet_HMR_8939 [extracellular] -> Na+ [cytosol] + palmitate [cytosol]. (No3), encoded by SLC27A4.
- ATP [cytosol] + H2O [cytosol] + palmitolate [cytosol] -> ADP [cytosol] + palmitolate [extracellular] + Pi [cytosol]. HMR_0231, encoded by ABCA1.
- palmitolate -> pmet_HMR_0225 in the extracellular. (arm), encoded by FABP3 or SLC27A1 or CD36 or SLC27A3 or FABP1 or FABP5 or SLC27A4 or FABP4.
- 4.6296e-05 prot_P05413 [extracellular] + pmet_HMR_0225 [extracellular] -> palmitolate [cytosol]. (No1), encoded by FABP3.
- 4.6296e-05 prot_Q6PCB7 [extracellular] + pmet_HMR_0225 [extracellular] -> palmitolate [cytosol]. (No2), encoded by SLC27A1.
- 4.6296e-05 prot_P16671 [extracellular] + pmet_HMR_0225 [extracellular] -> palmitolate [cytosol]. (No3), encoded by CD36.
- 4.6296e-05 prot_Q5K4L6 [extracellular] + pmet_HMR_0225 [extracellular] -> palmitolate [cytosol]. (No4), encoded by SLC27A3.
- 4.6296e-05 prot_P07148 [extracellular] + pmet_HMR_0225 [extracellular] -> palmitolate [cytosol]. (No5), encoded by FABP1.
- 4.6296e-05 prot_Q01469 [extracellular] + pmet_HMR_0225 [extracellular] -> palmitolate [cytosol]. (No6), encoded by FABP5.
- 4.6296e-05 prot_Q6P1M0 [extracellular] + pmet_HMR_0225 [extracellular] -> palmitolate [cytosol]. (No7), encoded by SLC27A4.
- 4.6296e-05 prot_P15090 [extracellular] + pmet_HMR_0225 [extracellular] -> palmitolate [cytosol]. (No8), encoded by FABP4.
- ATP [cytosol] + H2O [cytosol] + stearate [cytosol] -> ADP [cytosol] + Pi [cytosol] + stearate [extracellular]. HMR 0253, encoded by ABCA1.
- stearate -> pmet_HMR_0248 in the extracellular. (arm), encoded by FABP3 or SLC27A1 or CD36 or SLC27A3 or FABP1 or FABP5 or SLC27A4 or FABP4.
- 0.0044803 prot_P05413 [extracellular] + pmet_HMR_0248 [extracellular] -> stearate [cytosol]. (No1), encoded by FABP3.
- 0.0044803 prot_Q6PCB7 [extracellular] + pmet_HMR_0248 [extracellular] -> stearate [cytosol]. (No2), encoded by SLC27A1.
- 0.0044803 prot_P16671 [extracellular] + pmet_HMR_0248 [extracellular] -> stearate [cytosol]. (No3), encoded by CD36.
- 0.0044803 prot_Q5K4L6 [extracellular] + pmet_HMR_0248 [extracellular] -> stearate [cytosol]. (No4), encoded by SLC27A3.
- 0.0044803 prot_P07148 [extracellular] + pmet_HMR_0248 [extracellular] -> stearate [cytosol]. (No5), encoded by FABP1.
- 0.0044803 prot_Q01469 [extracellular] + pmet_HMR_0248 [extracellular] -> stearate [cytosol]. (No6), encoded by FABP5.
- 0.0044803 prot_Q6P1M0 [extracellular] + pmet_HMR_0248 [extracellular] -> stearate [cytosol]. (No7), encoded by SLC27A4.
- 0.0044803 prot_P15090 [extracellular] + pmet_HMR_0248 [extracellular] -> stearate [cytosol]. (No8), encoded by FABP4.
- Na+ + stearate -> pmet_HMR_8941 in the extracellular. (arm), encoded by SLC27A1 or SLC27A3 or SLC27A4.
- 0.0044803 prot_Q6PCB7 [extracellular] + pmet_HMR_8941 [extracellular] -> Na+ [cytosol] + stearate [cytosol]. (No1), encoded by SLC27A1.
- 0.0044803 prot_Q5K4L6 [extracellular] + pmet_HMR_8941 [extracellular] -> Na+ [cytosol] + stearate [cytosol]. (No2), encoded by SLC27A3.
- 0.0044803 prot_Q6P1M0 [extracellular] + pmet_HMR_8941 [extracellular] -> Na+ [cytosol] + stearate [cytosol]. (No3), encoded by SLC27A4.
- ATP [cytosol] + H2O [cytosol] + oleate [cytosol] -> ADP [cytosol] + oleate [extracellular] + Pi [cytosol]. HMR_0265, encoded by ABCA1.
- oleate -> pmet_HMR_0262 in the extracellular. (arm), encoded by FABP3 or SLC27A1 or CD36 or SLC27A3 or FABP1 or FABP5 or SLC27A4 or FABP4.
- 4.6296e-05 prot_P05413 [extracellular] + pmet_HMR_0262 [extracellular] -> oleate [cytosol]. (No1), encoded by FABP3.
- 4.6296e-05 prot_Q6PCB7 [extracellular] + pmet_HMR_0262 [extracellular] -> oleate [cytosol]. (No2), encoded by SLC27A1.
- 4.6296e-05 prot_P16671 [extracellular] + pmet_HMR_0262 [extracellular] -> oleate [cytosol]. (No3), encoded by CD36.
- 4.6296e-05 prot_Q5K4L6 [extracellular] + pmet_HMR_0262 [extracellular] -> oleate [cytosol]. (No4), encoded by SLC27A3.
- 4.6296e-05 prot_P07148 [extracellular] + pmet_HMR_0262 [extracellular] -> oleate [cytosol]. (No5), encoded by FABP1.
- 4.6296e-05 prot_Q01469 [extracellular] + pmet_HMR_0262 [extracellular] -> oleate [cytosol]. (No6), encoded by FABP5.
- 4.6296e-05 prot_Q6P1M0 [extracellular] + pmet_HMR_0262 [extracellular] -> oleate [cytosol]. (No7), encoded by SLC27A4.
- 4.6296e-05 prot_P15090 [extracellular] + pmet_HMR_0262 [extracellular] -> oleate [cytosol]. (No8), encoded by FABP4.
- Na+ + oleate -> pmet_HMR_8940 in the extracellular. (arm), encoded by SLC27A1 or SLC27A3 or SLC27A4.
- 4.6296e-05 prot_Q6PCB7 [extracellular] + pmet_HMR_8940 [extracellular] -> Na+ [cytosol] + oleate [cytosol]. (No1), encoded by SLC27A1.
- 4.6296e-05 prot_Q5K4L6 [extracellular] + pmet_HMR_8940 [extracellular] -> Na+ [cytosol] + oleate [cytosol]. (No2), encoded by SLC27A3.
- 4.6296e-05 prot_Q6P1M0 [extracellular] + pmet_HMR_8940 [extracellular] -> Na+ [cytosol] + oleate [cytosol]. (No3), encoded by SLC27A4.
- ATP [cytosol] + H2O [cytosol] + nonadecylic acid [cytosol] -> ADP [cytosol] + nonadecylic acid [extracellular] + Pi [cytosol]. HMR 0281, encoded by ABCA1.
- nonadecylic acid -> pmet_HMR_0278 in the extracellular. (arm), encoded by FABP3 or SLC27A1 or CD36 or SLC27A3 or FABP1 or FABP5 or SLC27A4 or FABP4.
- 4.6296e-05 prot_P05413 [extracellular] + pmet_HMR_0278 [extracellular] -> nonadecylic acid [cytosol]. (No1), encoded by FABP3.
- 4.6296e-05 prot_Q6PCB7 [extracellular] + pmet_HMR_0278 [extracellular] -> nonadecylic acid [cytosol]. (No2), encoded by SLC27A1.
- 4.6296e-05 prot_P16671 [extracellular] + pmet_HMR_0278 [extracellular] -> nonadecylic acid [cytosol]. (No3), encoded by CD36.
- 4.6296e-05 prot_Q5K4L6 [extracellular] + pmet_HMR_0278 [extracellular] -> nonadecylic acid [cytosol]. (No4), encoded by SLC27A3.
- 4.6296e-05 prot_P07148 [extracellular] + pmet_HMR_0278 [extracellular] -> nonadecylic acid [cytosol]. (No5), encoded by FABP1.
- 4.6296e-05 prot_Q01469 [extracellular] + pmet_HMR_0278 [extracellular] -> nonadecylic acid [cytosol]. (No6), encoded by FABP5.
- 4.6296e-05 prot_Q6P1M0 [extracellular] + pmet_HMR_0278 [extracellular] -> nonadecylic acid [cytosol]. (No7), encoded by SLC27A4.
- 4.6296e-05 prot_P15090 [extracellular] + pmet_HMR_0278 [extracellular] -> nonadecylic acid [cytosol]. (No8), encoded by FABP4.
- ATP [cytosol] + H2O [cytosol] + tricosanoic acid [cytosol] -> ADP [cytosol] + Pi [cytosol] + tricosanoic acid [extracellular]. HMR 0329, encoded by ABCA1.
- tricosanoic acid -> pmet_HMR_0326 in the extracellular. (arm), encoded by FABP3 or SLC27A1 or CD36 or SLC27A3 or FABP1 or FABP5 or SLC27A4 or FABP4.
- 4.6296e-05 prot_P05413 [extracellular] + pmet_HMR_0326 [extracellular] -> tricosanoic acid [cytosol]. (No1), encoded by FABP3.
- 4.6296e-05 prot_Q6PCB7 [extracellular] + pmet_HMR_0326 [extracellular] -> tricosanoic acid [cytosol]. (No2), encoded by SLC27A1.
- 4.6296e-05 prot_P16671 [extracellular] + pmet_HMR_0326 [extracellular] -> tricosanoic acid [cytosol]. (No3), encoded by CD36.
- 4.6296e-05 prot_Q5K4L6 [extracellular] + pmet_HMR_0326 [extracellular] -> tricosanoic acid [cytosol]. (No4), encoded by SLC27A3.
- 4.6296e-05 prot_P07148 [extracellular] + pmet_HMR_0326 [extracellular] -> tricosanoic acid [cytosol]. (No5), encoded by FABP1.
- 4.6296e-05 prot_Q01469 [extracellular] + pmet_HMR_0326 [extracellular] -> tricosanoic acid [cytosol]. (No6), encoded by FABP5.
- 4.6296e-05 prot_Q6P1M0 [extracellular] + pmet_HMR_0326 [extracellular] -> tricosanoic acid [cytosol]. (No7), encoded by SLC27A4.
- 4.6296e-05 prot_P15090 [extracellular] + pmet_HMR_0326 [extracellular] -> tricosanoic acid [cytosol]. (No8), encoded by FABP4.
- ATP [cytosol] + H2O [cytosol] + nervonic acid [cytosol] -> ADP [cytosol] + nervonic acid [extracellular] + Pi [cytosol]. HMR_0339, encoded by ABCA1.
- nervonic acid -> pmet_HMR_0336 in the extracellular. (arm), encoded by FABP3 or SLC27A1 or CD36 or SLC27A3 or FABP1 or FABP5 or SLC27A4 or FABP4.
- 4.6296e-05 prot_P05413 [extracellular] + pmet_HMR_0336 [extracellular] -> nervonic acid [cytosol]. (No1), encoded by FABP3.
- 4.6296e-05 prot_Q6PCB7 [extracellular] + pmet_HMR_0336 [extracellular] -> nervonic acid [cytosol]. (No2), encoded by SLC27A1.
- 4.6296e-05 prot_P16671 [extracellular] + pmet_HMR_0336 [extracellular] -> nervonic acid [cytosol]. (No3), encoded by CD36.
- 4.6296e-05 prot_Q5K4L6 [extracellular] + pmet_HMR_0336 [extracellular] -> nervonic acid [cytosol]. (No4), encoded by SLC27A3.
- 4.6296e-05 prot_P07148 [extracellular] + pmet_HMR_0336 [extracellular] -> nervonic acid [cytosol]. (No5), encoded by FABP1.
- 4.6296e-05 prot_Q01469 [extracellular] + pmet_HMR_0336 [extracellular] -> nervonic acid [cytosol]. (No6), encoded by FABP5.
- 4.6296e-05 prot_Q6P1M0 [extracellular] + pmet_HMR_0336 [extracellular] -> nervonic acid [cytosol]. (No7), encoded by SLC27A4.
- 4.6296e-05 prot_P15090 [extracellular] + pmet_HMR_0336 [extracellular] -> nervonic acid [cytosol]. (No8), encoded by FABP4.
- Na+ + nervonic acid -> pmet_HMR_8947 in the extracellular. (arm), encoded by SLC27A1 or SLC27A3 or SLC27A4.
- 4.6296e-05 prot_Q6PCB7 [extracellular] + pmet_HMR_8947 [extracellular] -> Na+ [cytosol] + nervonic acid [cytosol]. (No1), encoded by SLC27A1.
- 4.6296e-05 prot_Q5K4L6 [extracellular] + pmet_HMR_8947 [extracellular] -> Na+ [cytosol] + nervonic acid [cytosol]. (No2), encoded by SLC27A3.
- 4.6296e-05 prot_Q6P1M0 [extracellular] + pmet_HMR_8947 [extracellular] -> Na+ [cytosol] + nervonic acid [cytosol]. (No3), encoded by SLC27A4.
- ATP [cytosol] + H2O [cytosol] + ximenic acid [cytosol] -> ADP [cytosol] + Pi [cytosol] + ximenic acid [extracellular]. HMR 0347, encoded by ABCA1.
- ximenic acid -> pmet_HMR_0344 in the extracellular. (arm), encoded by FABP3 or SLC27A1 or CD36 or SLC27A3 or FABP1 or FABP5 or SLC27A4 or FABP4.
- 4.6296e-05 prot_P05413 [extracellular] + pmet_HMR_0344 [extracellular] -> ximenic acid [cytosol]. (No1), encoded by FABP3.